biotin biosynthesis from 8-amino-7-oxononanoate III in an organism or community that the file does not name
Subsystem of IAI1 (AuReMe/MeneVal), a genome-scale metabolic model of an organism or community that the file does not name. It holds 3 reactions and 3 genes.

1. dethiobiotin synthetase
   (7R,8S)-8-amino-7-(carboxyamino)nonanoate + ATP -> H+ + dethiobiotin + phosphate + ADP  (cytosol)
   Genes: (ECIAI1_1643) or (ECIAI1_0813)

2. biotin synthase
   S-adenosyl-L-methionine + H+ + a sulfurated + dethiobiotin + 2 a reduced [2Fe-2S] ferredoxin -> an unsulfurated + 4,5-secobiotin + 5'-deoxyadenosine + L-methionine + 2 an oxidized [2Fe-2S] ferredoxin  (cytosol)
   Genes: ECIAI1_0810

3. biotin synthase
   4,5-secobiotin + S-adenosyl-L-methionine -> biotin + 5'-deoxyadenosine + L-methionine + H+  (cytosol)
   Genes: ECIAI1_0810

Genes: ECIAI1_0810, ECIAI1_1643, ECIAI1_0813